# Homologous recombination - Halobacterium sp. NMX12-1
KEGG pathway hanx03440
Organism: Halobacterium sp. NMX12-1 (Prokaryotes > Archaea > Methanobacteriota > Halobacterium)
Genes are placed on KEGG's reference pathway by orthology. The organism may not use every step.
Only part of this genome's gene assignments is listed here.
Class: Genetic Information Processing > Replication and repair

Genes
  dnaG (ABSL23_15205): DNA primase [K02316; EC 2.7.7.101]
  rad50 (ABSL23_08965): DNA repair protein SbcC/Rad50 [K03546]
  ABSL23_06555: single-stranded DNA binding protein [K07466]
  ABSL23_12960: DEAD/DEAH box helicase [K10742; EC 5.6.2.3, 3.1.-.-]
  ligA (ABSL23_10120): DNA ligase 1 [K10747; EC 6.5.1.1, 6.5.1.6, 6.5.1.7]
  ABSL23_01465: UvrD-helicase domain-containing protein [K16898; EC 5.6.2.4, 3.1.-.-]
  ABSL23_16985: UvrD-helicase domain-containing protein [K16898; EC 5.6.2.4, 3.1.-.-]
  ABSL23_16975: PD-(D/E)XK nuclease family protein [K16899; EC 5.6.2.4, 3.1.-.-]
